Fatty Acid Degradation in an organism or community that the file does not name
Subsystem of GCF_001422545 (apachecolab/GEM-Generation-Pipeline), a genome-scale metabolic model of an organism or community that the file does not name. It holds 5 reactions and 4 genes.
The model file names no subsystems; reactions are grouped by the subsystem or pathway that their identifiers have in BiGG, VMH, KEGG or MetaCyc, so a group may be only a fragment of its pathway.

1. Acyl-CoA dehydrogenase (butanoyl-CoA) (ACOAD1), EC 1.3.1.44, 1.3.1.9, 1.3.99.2
   Crotonoyl-CoA + H+ + Nicotinamide adenine dinucleotide - reduced -> Butanoyl-CoA + Nicotinamide adenine dinucleotide  (cytosol)
   Genes: WP_056848436.1 or WP_056849494.1 or WP_056851129.1

2. Acyl-CoA dehydrogenase (hexanoyl-CoA) (ACOAD2), EC 1.3.1.44
   H+ + Trans-Hex-2-enoyl-CoA + Nicotinamide adenine dinucleotide - reduced <-> Hexanoyl-CoA (n-C6:0CoA) + Nicotinamide adenine dinucleotide  (cytosol)
   Genes: WP_056849494.1 or WP_056851129.1

3. Acyl-CoA dehydrogenase (octanoyl-CoA) (ACOAD3), EC 1.3.99.3
   Nicotinamide adenine dinucleotide + Octanoyl-CoA (n-C8:0CoA) <-> H+ + Nicotinamide adenine dinucleotide - reduced + Trans-Oct-2-enoyl-CoA  (cytosol)
   Genes: WP_056849494.1 or WP_056851129.1

4. Acyl-CoA dehydrogenase (tetradecanoyl-CoA) (ACOAD6), EC 1.3.99.3
   Nicotinamide adenine dinucleotide + Tetradecanoyl-CoA (n-C14:0CoA) <-> H+ + Nicotinamide adenine dinucleotide - reduced + Trans-Tetradec-2-enoyl-CoA  (cytosol)
   Genes: WP_056849494.1 or WP_056851129.1

5. HBCH
   (S)-3-Hydroxybutanoyl-CoA + 4 H+ -> Crotonyl-CoA + H2O  (cytosol)
   Genes: WP_056848229.1

Genes: WP_056848436.1, WP_056849494.1, WP_056851129.1, WP_056848229.1